One subsystem of Genome-scale model of Yarrowia lipolytica W29 (yhong075-sketch/iyali26_gem), a genome-scale metabolic model of Yarrowia lipolytica: 5 reactions and 3 genes.

1. hydroxymethylglutaryl CoA synthase, EC 2.3.3.10
   H2O + Acetyl-CoA + Acetoacetyl-CoA → Ps hs 18 1 18 1 + CoA + 3-Hydroxy-3-Methyl-Glutarate  (cytoplasm)
   Genes: COBRAProtein438 [YALI1F38116g]

2. (R)-3-Hydroxybutanoate:NAD+ oxidoreductase
   NAD+ + (R)-3-Hydroxybutanoate ⇌ Ps hs 18 1 18 1 + NADH + Acetoacetate  (cytoplasm)

3. hydroxymethylglutaryl CoA synthase, EC 2.3.3.10
   H2O + Acetyl-CoA + Acetoacetyl-CoA → Ps hs 18 1 18 1 + CoA + 3-Hydroxy-3-Methyl-Glutarate  (mitochondria)
   Genes: COBRAProtein438 [YALI1F38116g]

4. hydroxymethylglutaryl-CoA lyase, EC 4.1.3.4
   3-Hydroxy-3-Methyl-Glutarate → Acetyl-CoA + Acetoacetate  (mitochondria)
   Genes: COBRAProtein983 [YALI1B29483g]

5. succinyl-CoA:acetoacetate CoA-transferase, EC 2.8.3.5
   Succinyl-CoA + Acetoacetate ⇌ Acetoacetyl-CoA + Succinate  (mitochondria)
   Genes: COBRAProtein965 [YALI1F34029g]

Genes: COBRAProtein438, COBRAProtein965, COBRAProtein983

Subsystem: Synthesis and degradation of ketone bodies